5-aminoimidazole ribonucleotide biosynthesis I in an organism or community that the file does not name
Subsystem of C_comes_ATCC27758 (cumbof/muODE), a genome-scale metabolic model of an organism or community that the file does not name. It holds 3 reactions and 3 genes.

1. 5-phosphoribosylamine:diphosphate phospho-alpha-D-ribosyltransferase (glutamate-amidating), EC 2.4.2.14
   H2O + L-Glutamine + PRPP -> H+ + L-Glutamate + PPi + 5-Phosphoribosylamine  (cytosol)
   Genes: NZ_DS499550_1_60

2. 5-Phospho-D-ribosylamine:glycine ligase (ADP-forming), EC 6.3.4.13
   ATP + Glycine + 5-Phosphoribosylamine -> H+ + ADP + Phosphate + GAR  (cytosol)
   Genes: NZ_DS499550_1_68

3. 2-(Formamido)-N1-(5-phosphoribosyl)acetamidine cyclo-ligase (ADP-forming), EC 6.3.3.1
   ATP + 5'-Phosphoribosylformylglycinamidine -> H+ + ADP + Phosphate + AIR  (cytosol)
   Genes: NZ_DS499550_1_61

Genes: NZ_DS499550_1_60, NZ_DS499550_1_68, NZ_DS499550_1_61